AGORA2 Streptococcus pneumoniae GA43265: Phenylalanine metabolism
Organism: Streptococcus pneumoniae GA43265
11 reactions and 12 genes.

1. 3-deoxy-D-arabino-heptulosonate 7-phosphate synthetase, EC 4.1.2.15
   D-Erythrose 4-phosphate + H2O + Phosphoenolpyruvate → 2-Dehydro-3-deoxy-D-arabino-heptonate 7-phosphate + phosphate  (cytosol)
   Genes: unknown gene and (SPAR77_RS11085 or SPAR77_RS11090) and unknown gene

2. 3-dehydroquinate synthase, EC 4.2.3.4
   2-Dehydro-3-deoxy-D-arabino-heptonate 7-phosphate → 3-Dehydroquinate + phosphate  (cytosol)
   Genes: SPAR77_RS09560

3. 3-dehydroquinate dehydratase, irreversible, EC 4.2.1.10
   3-Dehydroquinate → 3-Dehydroshikimate + H2O  (cytosol)
   Genes: SPAR77_RS09570

4. shikimate dehydrogenase, EC 1.1.1.25
   3-Dehydroshikimate + H+ + NADPH ⇌ NADP+ + Shikimate  (cytosol)
   Genes: SPAR77_RS09565

5. shikimate kinase, EC 2.7.1.71
   ATP + Shikimate → ADP + H+ + Shikimate 5-phosphate  (cytosol)
   Genes: 760818.3.1311_1.peg

6. 3-phosphoshikimate 1-carboxyvinyltransferase, EC 2.5.1.19
   Phosphoenolpyruvate + Shikimate 5-phosphate ⇌ 5-O-(1-Carboxyvinyl)-3-phosphoshikimate + phosphate  (cytosol)
   Genes: 760818.3.1312_6.peg

7. chorismate synthase, EC 4.2.3.5
   5-O-(1-Carboxyvinyl)-3-phosphoshikimate → chorismate + phosphate  (cytosol)
   Genes: 760818.3.1315_9.peg

8. chorismate mutase, EC 5.4.99.5
   chorismate → Prephenate  (cytosol)
   Genes: 760818.3.1258_10.peg

9. L-arogenate:2-oxoglutarate aminotransferase, EC 2.6.1.57
   L-Arogenate + Oxaloacetate ⇌ L-aspartate + Prephenate  (cytosol)
   Genes: 760818.3.1488_21.peg or 760818.3.36_18.peg

10. prephenate dehydratase, EC 4.2.1.51
   H+ + Prephenate → CO2 + H2O + keto-phenylpyruvate  (cytosol)
   Genes: 760818.3.1310_13.peg

11. Phenylalanine Transaminase, EC 2.6.1.1, 2.6.1.42, 2.6.1.5, 2.6.1.57, 2.6.1.58, 2.6.1.9
   2-Oxoglutarate + L-phenylalanine ⇌ L-glutamate + keto-phenylpyruvate  (cytosol)
   Genes: 760818.3.1488_21.peg or 760818.3.36_18.peg

Genes: 760818.3.1258_10.peg, 760818.3.1315_9.peg, SPAR77_RS11085, SPAR77_RS11090, SPAR77_RS09560, SPAR77_RS09570, 760818.3.1488_21.peg, 760818.3.36_18.peg, 760818.3.1310_13.peg, 760818.3.1312_6.peg, SPAR77_RS09565, 760818.3.1311_1.peg